Model Exported from COBRA Toolbox (emilpaulitz/PCM): MetaCyc:L-arginine degradation VI (arginase 2 pathway)
Organism: an organism or community that the file does not name
3 reactions and 1 gene.

1. (spontaneous) (R03314)
   L-glutamic ⇌ H2O, water + H+, proton + (S)-1-pyrroline-5-carboxylate  (chloroplast)
   Rhea 28234, 28235; KEGG R03314; MetaNetX MNXR153703

2. L-arginine amidinohydrolase (R00551), EC 3.5.3.1
   H2O, water + L-Arginine ⇌ L-Ornithine + Urea  (chloroplast)
   Genes: At4g08870
   Rhea 20569, 20570; KEGG R00551; MetaNetX MNXR95945
   Note: Imported from aragem model, gpr from Uniprot

3. L-ornithine:2-oxo-acid aminotransferase (R00667), EC 2.6.1.13
   alpha-Ketoglutarate, 2-Oxoglutarate + L-Ornithine + H+, proton ⇌ Glutamate + L-glutamic  (chloroplast)
   Rhea 25160, 25161; KEGG R00667; MetaNetX MNXR102220
   Note: Evidence and GPR from Uniprot or BRENDA